Glycine, serine and threonine metabolism in an organism or community that the file does not name
Subsystem of azospira_genomic (mishakula-group/community_sampling), a genome-scale metabolic model of an organism or community that the file does not name. It holds 16 reactions and 38 genes.
The model file names no subsystems; reactions are grouped by the subsystem or pathway that their identifiers have in BiGG, VMH, KEGG or MetaCyc, so a group may be only a fragment of its pathway.

1. L-threonine:NAD+ oxidoreductase, EC 1.1.1.103
   NAD0 [oryzae_c] + L-Threonine0 [oryzae_c] + 0.01 oryzae_R01465m_oryzae_c upper bound [fraction_reaction] → H+0 [oryzae_c] + NADH0 [oryzae_c] + L-2-Amino-acetoacetate0 [oryzae_c]

2. D-Glycerate:NAD+ 2-oxidoreductase, EC 1.1.1.29
   Glycerate0 [agri_c] + 0.01 agri_rxn01011_agri_c0_agri_c upper bound [fraction_reaction] + NAD0 [agri_c] ⇌ 0.01 agri_rxn01011_agri_c0_agri_c lower bound [fraction_reaction] + H+0 [agri_c] + NADH0 [agri_c] + Hydroxypyruvate0 [agri_c]
   Genes: agri_NZ_CP026363_1_1513842_1514738 or agri_NZ_CP026363_1_3470974_3472473

3. L-serine hydro-lyase (adding hydrogen sulfide, L-cysteine-forming), EC 4.2.1.22, 4.2.1.21
   0.01 agri_rxn05909_agri_c0_agri_c upper bound [fraction_reaction] + H+0 [agri_c] + L-Serine0 [agri_c] + H2S0 [agri_c] ⇌ 0.01 agri_rxn05909_agri_c0_agri_c lower bound [fraction_reaction] + H2O0 [agri_c] + L-Cysteine0 [agri_c]
   Genes: agri_NZ_CP026363_1_1516166_1517068

4. O-phospho-L-serine phosphohydrolase, EC 3.1.3.3
   phosphoserine0 [agri_c] + 0.01 agri_rxn00420_agri_c0_agri_c upper bound [fraction_reaction] + H2O0 [agri_c] → Phosphate0 [agri_c] + L-Serine0 [agri_c]
   Genes: agri_NZ_CP026363_1_5327613_5326633

5. L-Serine:glyoxylate aminotransferase, EC 2.6.1.45
   0.01 agri_rxn00424_agri_c0_agri_c upper bound [fraction_reaction] + Glyoxalate0 [agri_c] + L-Serine0 [agri_c] ⇌ 0.01 agri_rxn00424_agri_c0_agri_c lower bound [fraction_reaction] + Glycine0 [agri_c] + Hydroxypyruvate0 [agri_c]
   Genes: agri_NZ_CP026363_1_3469839_3470975

6. glycine:lipoylprotein oxidoreductase (decarboxylating and acceptor-aminomethylating), EC 1.4.4.2
   Lipoylprotein0 [agri_c] + 0.01 agri_rxn06377_agri_c0_agri_c upper bound [fraction_reaction] + H+0 [agri_c] + Glycine0 [agri_c] ⇌ S-Aminomethyldihydrolipoylprotein0 [agri_c] + 0.01 agri_rxn06377_agri_c0_agri_c lower bound [fraction_reaction] + CO20 [agri_c]
   Genes: agri_NZ_CP026363_1_3586868_3585429 and agri_NZ_CP026363_1_3588228_3586894

7. serine racemase, EC 5.1.1.10, 5.1.1.12
   0.01 agri_rxn00425_agri_c0_agri_c upper bound [fraction_reaction] + L-Serine0 [agri_c] ⇌ 0.01 agri_rxn00425_agri_c0_agri_c lower bound [fraction_reaction] + D-Serine0 [agri_c]
   Genes: agri_NZ_CP026363_1_3048340_3055947 or agri_NZ_CP026363_1_3065484_3072548 or agri_NZ_CP026363_1_5331910_5330759

8. L-Serine hydro-lyase, EC 4.3.1.17, 4.2.1.13
   0.01 agri_rxn00426_agri_c0_agri_c upper bound [fraction_reaction] + L-Serine0 [agri_c] ⇌ Dehydroalanine0 [agri_c] + 0.01 agri_rxn00426_agri_c0_agri_c lower bound [fraction_reaction] + H2O0 [agri_c]
   Genes: agri_NZ_CP026363_1_2503354_2504010 and agri_NZ_CP026363_1_2504073_2504939

9. 2-Aminoacrylate aminohydrolase, EC 4.3.1.17, 4.2.1.13
   0.01 agri_rxn14245_agri_c0_agri_c upper bound [fraction_reaction] + H2O0 [agri_c] + Dehydroalanine0 [agri_c] → Pyruvate0 [agri_c] + NH30 [agri_c]
   Genes: agri_NZ_CP026363_1_2503354_2504010 and agri_NZ_CP026363_1_2504073_2504939

10. L-cystathionine cysteine-lyase (deaminating; 2-oxobutanoate-forming), EC 4.4.1.1, 4.2.1.15
   Cystathionine0 [agri_c] + 0.01 agri_rxn00742_agri_c0_agri_c upper bound [fraction_reaction] + H2O0 [agri_c] → NH30 [agri_c] + 2-Oxobutyrate0 [agri_c] + L-Cysteine0 [agri_c]
   Genes: agri_NZ_CP026363_1_1517085_1518212 or agri_NZ_CP026363_1_2338677_2339807 or agri_NZ_CP026363_1_2339837_2340973 or agri_NZ_CP026363_1_2802294_2803424 or agri_NZ_CP026363_1_45011_46267 or agri_NZ_CP026363_1_909676_910713

11. p-cumic alcohol:NAD+ oxidoreductase, EC 1.2.1.8
   Betaine aldehyde0 [agri_c] + 0.01 agri_rxn01867_agri_c0_agri_c upper bound [fraction_reaction] + H2O0 [agri_c] + NAD0 [agri_c] → BET0 [agri_c] + 2 H+0 [agri_c] + NADH0 [agri_c]
   Genes: agri_NZ_CP026363_1_1307918_1309393 or agri_NZ_CP026363_1_1496084_1494684 or agri_NZ_CP026363_1_1632540_1633955 or agri_NZ_CP026363_1_1675019_1676464 or agri_NZ_CP026363_1_1739314_1740729 or agri_NZ_CP026363_1_2830458_2831888 or agri_NZ_CP026363_1_3147597_3146161 or agri_NZ_CP026363_1_3784130_3782721 or agri_NZ_CP026363_1_3946777_3945335 or agri_NZ_CP026363_1_4363170_4361755 or agri_NZ_CP026363_1_5173872_5172328 or agri_NZ_CP026363_1_689569_690984 or agri_NZ_CP026363_1_814504_812999 or agri_NZ_CP026363_1_821965_823377

12. Trimethylaminoacetate:L-homosysteine S-methyltransferase, EC 2.1.1.5
   0.01 agri_rxn02028_agri_c0_agri_c upper bound [fraction_reaction] + Homocysteine0 [agri_c] + BET0 [agri_c] → L-Methionine0 [agri_c] + Dimethylglycine0 [agri_c]
   Genes: agri_NZ_CP026363_1_3675877_3674930

13. L-serine hydro-lyase (adding homocysteine; L-cystathionine-forming), EC 4.2.1.22, 4.2.1.21
   0.01 agri_rxn15167_agri_c0_agri_c upper bound [fraction_reaction] + L-Serine0 [agri_c] + Homocysteine0 [agri_c] ⇌ 0.01 agri_rxn15167_agri_c0_agri_c lower bound [fraction_reaction] + H2O0 [agri_c] + L-Cystathionine0 [agri_c]
   Genes: agri_NZ_CP026363_1_1516166_1517068

14. L-threonine:NAD+ oxidoreductase, EC 1.1.1.103
   0.01 agri_rxn01068_agri_c0_agri_c upper bound [fraction_reaction] + NAD0 [agri_c] + L-Threonine0 [agri_c] → H+0 [agri_c] + NADH0 [agri_c] + L-2-Amino-acetoacetate0 [agri_c]
   Genes: agri_NZ_CP026363_1_1247322_1248416 or agri_NZ_CP026363_1_1623074_1621926 or agri_NZ_CP026363_1_3945251_3944097 or agri_NZ_CP026363_1_4365727_4364588

15. L-2,4-diaminobutyrate:2-oxoglutarate 4-aminotransferase, EC 2.6.1.76
   0.01 agri_rxn04786_agri_c0_agri_c upper bound [fraction_reaction] + L-Glutamate0 [agri_c] + L-Aspartate4-semialdehyde0 [agri_c] ⇌ L-2,4-Diaminobutyrate0 [agri_c] + 0.01 agri_rxn04786_agri_c0_agri_c lower bound [fraction_reaction] + 2-Oxoglutarate0 [agri_c]
   Genes: agri_NZ_CP026363_1_688264_689526

16. 3-Phosphoserine:2-oxoglutarate aminotransferase, EC 2.6.1.52
   0.01 agri_rxn02914_agri_c0_agri_c upper bound [fraction_reaction] + 2-Oxoglutarate0 [agri_c] + phosphoserine0 [agri_c] ⇌ 0.01 agri_rxn02914_agri_c0_agri_c lower bound [fraction_reaction] + L-Glutamate0 [agri_c] + 3-Phosphonooxypyruvate0 [agri_c]